Cardiolipin Biosynthesis CL(8:0/11:0/i-14:0/a-25:0) (SMP0304748)

Organism: Mus musculus
Category: Metabolite Pathway / Metabolic

Description:
Cardiolipin (CL) is an important component of the inner mitochondrial membrane where it constitutes about 20% of the total lipid composition. It is essential for the optimal function of numerous enzymes that are involved in mitochondrial energy metabolism (Wikipedia). Cardiolipin biosynthesis occurs mainly in the mitochondria, but there also exists an alternative synthesis route for CDP-diacylglycerol that takes place in the endoplasmic reticulum. This second route may supplement this pathway. All membrane-localized enzymes are coloured dark green in the image. First, dihydroxyacetone phosphate (or glycerone phosphate) from glycolysis is used by the cytosolic enzyme glycerol-3-phosphate dehydrogenase [NAD(+)] to synthesize sn-glycerol 3-phosphate. Second, the mitochondrial outer membrane enzyme glycerol-3-phosphate acyltransferase esterifies an acyl-group to the sn-1 position of sn-glycerol 3-phosphate to form 1-acyl-sn-glycerol 3-phosphate (lysophosphatidic acid or LPA). Third, the enzyme 1-acyl-sn-glycerol-3-phosphate acyltransferase converts LPA into phosphatidic acid (PA or 1,2-diacyl-sn-glycerol 3-phosphate) by esterifying an acyl-group to the sn-2 position of the glycerol backbone. PA is then transferred to the inner mitochondrial membrane to continue cardiolipin synthesis. Fourth, magnesium-dependent phosphatidate cytidylyltransferase catalyzes the conversion of PA into CDP-diacylglycerol. Fifth, CDP-diacylglycerol--glycerol-3-phosphate 3-phosphatidyltransferase synthesizes phosphatidylglycerophosphate (PGP). Sixth, phosphatidylglycerophosphatase and protein-tyrosine phosphatase dephosphorylates PGP to form phosphatidylglycerol (PG). Last, cardiolipin synthase catalyzes the synthesis of cardiolipin by transferring a phosphatidyl group from a second CDP-diacylglycerol to PG. It requires a divalent metal cation cofactor.

References:
PMID 3027100, PMID 3755721, PMID 3015943, PMID 1721057, PMID 16682971, PMID 16141072